SRR9220211.asm1 (Gibbons-Lab/2021_microbiome_course_data): Valine, leucine, and isoleucine metabolism
Organism: an organism or community that the file does not name
21 reactions and 9 genes.
The model file names no subsystems; reactions are grouped by the subsystem or pathway that their identifiers have in BiGG, VMH, KEGG or MetaCyc, so a group may be only a fragment of its pathway.

reaction | equation | compartment | EC | gene rule | PMID
3-hydroxyisobutyryl-CoA hydrolase | (S)-3-Hydroxyisobutyryl-CoA + H2O → 3-Hydroxy-2-methylpropanoate + CoA + H+ | cytosol | 3.1.2.4 | - | -
3-hydroxyisobutyrate dehydrogenase | 3-Hydroxy-2-methylpropanoate + NAD+ → H+ + (S)-Methylmalonate semialdehyde + NADH | cytosol | 1.1.1.35 | k141_555_50 | -
L 3 aminoisobutyrate transaminase | L-Alanine + (S)-Methylmalonate semialdehyde ⇌ L-3-Amino-isobutanoate + Pyruvate | cytosol | - | - | -
2-aceto-2-hydroxybutanoate synthase | 2-Oxobutanoate + H+ + Pyruvate → (S)-2-Aceto-2-hydroxybutanoate + CO2 | cytosol | 2.2.1.6 | k141_12_9 or k141_641_5 | -
Ketol-acid reductoisomerase (2-Acetolactate) | (S)-2-Aceto-2-hydroxybutanoate + H+ + NADPH ⇌ (R)-2,3-Dihydroxy-3-methylpentanoate + NADP+ | cytosol | 1.1.1.86 | - | -
Dihydroxy-acid dehydratase (2,3-dihydroxy-3-methylpentanoate) | (R)-2,3-Dihydroxy-3-methylpentanoate → (S)-3-Methyl-2-oxopentanoate + H2O | cytosol | 4.2.1.9 | - | -
Isoleucine transaminase | 2-Oxoglutarate + L-Isoleucine ⇌ (S)-3-Methyl-2-oxopentanoate + L-Glutamate | cytosol | 2.6.1.42 | k141_481_8 or k141_856_71 | -
Leucine transaminase | 2-Oxoglutarate + L-Leucine ⇌ 4-Methyl-2-oxopentanoate + L-Glutamate | cytosol | 2.6.1.42, 2.6.1.6, 2.6.1.67 | k141_481_8 or k141_856_71 | -
Valine transaminase | 2-Oxoglutarate + L-Valine ⇌ 3-Methyl-2-oxobutanoate + L-Glutamate | cytosol | 2.6.1.42, 2.6.1.6 | k141_270_34 or k141_481_8 or k141_856_71 | -
Valine-pyruvate aminotransferase | 3-Methyl-2-oxobutanoate + L-Alanine ⇌ Pyruvate + L-Valine | cytosol | 2.6.1.66 | k141_854_9 | -
Acetolactate synthase | H+ + 2 Pyruvate → (S)-2-Acetolactate + CO2 | cytosol | 2.2.1.6 | k141_12_9 or k141_641_5 | -
Ketol-acid reductoisomerase (2,3-dihydroxy-3-methylbutanoate) | (R)-2,3-Dihydroxy-3-methylbutanoate + NADP+ ⇌ (S)-2-Acetolactate + H+ + NADPH | cytosol | 1.1.1.383, 1.1.1.86 | - | -
2-isopropylmalate synthase | 3-Methyl-2-oxobutanoate + Acetyl-CoA + H2O → 3-Carboxy-3-hydroxy-4-methylpentanoate + CoA + H+ | cytosol | 2.3.3.13 | - | -
2-isopropylmalate hydratase | 2-Isopropylmaleate + H2O ⇌ 3-Carboxy-3-hydroxy-4-methylpentanoate | cytosol | 4.2.1.33 | - | -
Acyl CoA dehydrogenase  isobutyryl CoA | 2 Isobutyryl-CoA + O2 → 2 2-Methylprop-2-enoyl-CoA + 2 H2O | cytosol | 1.3.99.2 | - | -
IBHH | 2 methylbutyraldehyde + NADH ⇌ H+ + Isobutanol + NAD+ | cytosol | - | k141_268_11 | -
Methylmalonate semialdehyde dehydrogenase | 2-Methyl-3-oxopropanoate + CoA + NAD+ → CO2 + NADH + Propanoyl-CoA | cytosol | 1.2.1.27 | - | -
L-threonine deaminase | L-Threonine → 2-Oxobutanoate + Ammonium | cytosol | 4.3.1.19 | k141_12_9 or k141_854_51 | -
Isoleucine biosynthesi step i | 2-Oxobutanoate + Hydroxy ethyl Thiamin diphosphate → (S)-2-Aceto-2-hydroxybutanoate + Thiamine diphosphate | cytosol | - | k141_12_9 | -
Dihydroxy-acid dehydratase (2,3-dihydroxy-3-methylbutanoate) | (R)-2,3-Dihydroxy-3-methylbutanoate → 3-Methyl-2-oxobutanoate + H2O | cytosol | 4.2.1.9 | - | -
3-isopropylmalate dehydratase | 3-Carboxy-2-hydroxy-4-methylpentanoate ⇌ 2-Isopropylmaleate + H2O | cytosol | 4.2.1.33 | - | -